Lactobacillus pasteurii DSM 23907 CRBIP 24 76 (ModelSEED/AGORA2_models): Cofactor and Prosthetic Group Biosynthesis
Organism: Lactobacillus pasteurii DSM 23907 = CRBIP 24.76
46 reactions and 29 genes.
The model file names no subsystems; reactions are grouped by the subsystem or pathway that their identifiers have in BiGG, VMH, KEGG or MetaCyc, so a group may be only a fragment of its pathway.

1. acyl-carrier protein synthase, EC 2.7.8.7
   apoprotein + CoA => acyl carrier protein + H+ + adenosine 3,5-bismonophosphate(4-)  (cytoplasm)
   Genes: FC52_RS04040

2. 5-amino-6-(5-phosphoribosylamino)uracil reductase, EC 1.1.1.193
   5-Amino-6-(5-phosphoribosylamino)uracil + H+ + NADPH => 5-Amino-6-(5-phosphoribitylamino)uracil + NADP+  (cytoplasm)
   Genes: FC52_RS06590 or FC52_RS05555

3. Cobinamide adenyltransferase, EC 2.5.1.17
   ATP + Cobinamide + H+ <=> Adenosyl cobinamide + triphosphate(5-)  (cytoplasm)

4. Adenosyl cobinamide kinase, EC 2.7.1.156
   Adenosyl cobinamide + ATP => Adenosyl cobinamide phosphate + ADP + H+  (cytoplasm)

5. Adenosyl cobinamide phosphate guanyltransferase, EC 2.7.1.156
   Adenosyl cobinamide phosphate + GTP + H+ => Adenosine-GDP-cobinamide + Diphosphate  (cytoplasm)

6. Adenosylcobalamin 5-phosphate synthase, EC 3.1.3.73
   Adenosine-GDP-cobinamide + N1-(alpha-D-ribosyl)-5,6-dimethylbenzimidazole => Adenosylcobalamin + GMP + H+  (cytoplasm)

7. Oxygen Independent coproporphyrinogen-III oxidase, EC 1.3.99.22
   2 S-Adenosyl-L-methionine + Coproporphyrinogen III => 2 CO2 + 2 5-Deoxyadenosine + 2 L-methionine + Protoporphyrinogen IX  (cytoplasm)

8. 5-deoxyadenosine nuclosidase
   5-Deoxyadenosine + H2O => 5-deoxyribose + Adenine  (cytoplasm)

9. 3,4-Dihydroxy-2-butanone-4-phosphate synthase, EC 4.1.99.12
   D-ribulose 5-phosphate(2-) => 3,4-dihydroxy-2-butanone 4-phosphate + Formate + H+  (cytoplasm)
   Genes: FC52_RS05565 and FC52_RS05565

10. riboflavin synthase, EC 2.5.1.9
   4-(1-D-Ribitylamino)-5-aminouracil + 3,4-dihydroxy-2-butanone 4-phosphate => 6,7-Dimethyl-8-(1-D-ribityl)lumazine + 2 H2O + phosphate  (cytoplasm)
   Genes: FC52_RS05570

11. riboflavin synthase, EC 2.5.1.9
   2 6,7-Dimethyl-8-(1-D-ribityl)lumazine => 4-(1-D-Ribitylamino)-5-aminouracil + Riboflavin  (cytoplasm)
   Genes: FC52_RS05560

12. Riboflavin Kinase, EC 2.7.1.26
   ATP + Riboflavin => ADP + FMN + H+  (cytoplasm)
   Genes: FC52_RS00770 and FC52_RS00770

13. FMN Adenylyltransferase, EC 2.7.7.2
   ATP + FMN + H+ => FAD + Diphosphate  (cytoplasm)
   Genes: FC52_RS00770 and FC52_RS00770

14. dihydrofolate synthase, EC 6.3.2.12
   ATP + Dihydropteroate + L-glutamate => ADP + 7,8-Dihydrofolate + H+ + phosphate  (cytoplasm)
   Genes: FC52_RS02025 and FC52_RS02025

15. Dihydrofolate Reductase, EC 1.5.1.3
   7,8-Dihydrofolate + H+ + NADPH <=> NADP+ + 5,6,7,8-Tetrahydrofolate  (cytoplasm)
   Genes: FC52_RS06100 or FC52_RS00905

16. 1,4-dihydroxy-2-naphthoate octaprenyltransferase, EC 2.5.1.74
   1,4-Dihydroxy-2-naphthoate + H+ + all-trans-Octaprenyl diphosphate => 2-Demethylmenaquinol 8 + CO2 + Diphosphate  (cytoplasm)

17. Dephospho Coenzyme A Kinase, EC 2.7.1.24
   ATP + Dephospho-CoA => ADP + CoA + H+  (cytoplasm)
   Genes: FC52_RS00170

18. Erythrose 4-phosphate dehydrogenase, EC 1.2.1.72
   D-Erythrose 4-phosphate + H2O + NAD+ <=> 4-Phospho-D-erythronate + 2 H+ + NADH  (cytoplasm)
   Genes: FC52_RS02435

19. Glutamyl-tRNA synthetase, EC 6.1.1.17
   ATP + L-glutamate + tRNA (Glu) => AMP + L-Glutamyl-tRNA(Glu) + Diphosphate  (cytoplasm)
   Genes: FC52_RS04415

20. GTP diphosphokinase, EC 2.7.6.5
   ATP + GTP => AMP + Guanosine 3-diphosphate 5-triphosphate + H+  (cytoplasm)
   Genes: FC52_RS01060 or FC52_RS00355 or FC52_RS02680

21. Hydroxybenzoate octaprenyltransferase, EC 2.5.1.39
   4-hydroxybenzoate + all-trans-Octaprenyl diphosphate => 3-Octaprenyl-4-hydroxybenzoate + Diphosphate  (cytoplasm)

22. Octaprenyl-hydroxybenzoate decarboxylase, EC 4.1.1.-
   3-Octaprenyl-4-hydroxybenzoate + H+ => 2-Octaprenylphenol + CO2  (cytoplasm)

23. 2-Octaprenylphenol hydroxylase (anaerobic)
   2-Octaprenylphenol + 2 ATP + 3 H2O + NAD+ => 2-Octaprenyl-6-hydroxyphenol + 2 ADP + 3 H+ + NADH + 2 phosphate  (cytoplasm)

24. 2-octaprenyl-6-hydroxyphenol methylase, EC 2.1.1.222, 2.1.1.64
   2-Octaprenyl-6-hydroxyphenol + S-Adenosyl-L-methionine => 2-Octaprenyl-6-methoxyphenol + S-Adenosyl-L-homocysteine + H+  (cytoplasm)

25. 2-octaprenyl-6-methoxyphenol hydroxylase (anaerobic), EC 1.14.13.-
   2-Octaprenyl-6-methoxyphenol + 2 ATP + 3 H2O + NAD+ => 2-Octaprenyl-6-methoxy-1,4-benzoquinol + 2 ADP + 3 H+ + NADH + 2 phosphate  (cytoplasm)

26. 2-Octaprenyl-6-methoxy-benzoquinol methylase, EC 2.1.1.201
   2-Octaprenyl-6-methoxy-1,4-benzoquinol + S-Adenosyl-L-methionine => 2-Octaprenyl-3-methyl-6-methoxy- 1,4-benzoquinol + S-Adenosyl-L-homocysteine + H+  (cytoplasm)

27. 2-Octaprenyl-3-methyl-6-methoxy-1,4-benzoquinol hydroxylase (anaerobic), EC 1.14.13.-
   2-Octaprenyl-3-methyl-6-methoxy- 1,4-benzoquinol + 2 ATP + 3 H2O + NAD+ => 2-Octaprenyl-3-methyl-5-hydroxy-6-methoxy-1,4-benzoquinol + 2 ADP + 3 H+ + NADH + 2 phosphate  (cytoplasm)

28. 3-Dimethylubiquinonol 3-methyltransferase, EC 2.1.1.64
   2-Octaprenyl-3-methyl-5-hydroxy-6-methoxy-1,4-benzoquinol + S-Adenosyl-L-methionine => S-Adenosyl-L-homocysteine + H+ + Ubiquinol-8  (cytoplasm)

29. hydroxyethylthiazole kinase, EC 2.7.1.50
   4-Methyl-5-(2-hydroxyethyl)-thiazole + ATP => 4-Methyl-5-(2-phosphoethyl)-thiazole + ADP + H+  (cytoplasm)
   Genes: FC52_RS07995

30. thiamine-phosphate diphosphorylase, EC 2.5.1.3
   2-Methyl-4-amino-5-hydroxymethylpyrimidine diphosphate + 4-Methyl-5-(2-phosphoethyl)-thiazole + H+ => Diphosphate + Thiamin monophosphate  (cytoplasm)
   Genes: FC52_RS07985

31. hydroxymethylpyrimidine kinase (ATP), EC 2.7.1.49
   4-Amino-5-hydroxymethyl-2-methylpyrimidine + ATP => 4-Amino-2-methyl-5-phosphomethylpyrimidine + ADP + H+  (cytoplasm)
   Genes: FC52_RS07990 or FC52_RS04805

32. phosphomethylpyrimidine kinase, EC 2.7.4.7
   4-Amino-2-methyl-5-phosphomethylpyrimidine + ATP => 2-Methyl-4-amino-5-hydroxymethylpyrimidine diphosphate + ADP  (cytoplasm)
   Genes: FC52_RS04805 or FC52_RS07990

33. Isopentenyl-Diphosphate D-Isomerase, EC 5.3.3.2
   Isopentenyl diphosphate <=> Dimethylallyl diphosphate  (cytoplasm)
   Genes: FC52_RS01235

34. Dimethylallyltranstransferase, EC 2.5.1.1
   Dimethylallyl diphosphate + Isopentenyl diphosphate => Geranyl diphosphate + Diphosphate  (cytoplasm)
   Genes: unknown gene and FC52_RS00455 and unknown genes

35. Geranyltranstransferase, EC 2.5.1.10
   Geranyl diphosphate + Isopentenyl diphosphate => Farnesyl diphosphate + Diphosphate  (cytoplasm)
   Genes: FC52_RS00455 and unknown genes

36. Undecaprenyl diphosphate synthase, EC 2.5.1.31
   Farnesyl diphosphate + 8 Isopentenyl diphosphate => 8 Diphosphate + Undecaprenyl diphosphate  (cytoplasm)
   Genes: FC52_RS00710

37. NAD Kinase, EC 2.7.1.23
   ATP + NAD+ => ADP + H+ + NADP+  (cytoplasm)
   Genes: FC52_RS02675

38. NAD synthase (nh3), EC 6.3.1.5, 6.3.5.1
   ATP + Deamino-NAD+ + Ammonium => AMP + H+ + NAD+ + Diphosphate  (cytoplasm)
   Genes: FC52_RS07900

39. Nicotinate-nucleotide dimethylbenzimidazole phosphoribosyltransferase, EC 2.4.2.21
   5,6-Dimethylbenzimidazole + Nicotinate D-ribonucleotide => N1-(5-Phospho-alpha-D-ribosyl)-5,6-dimethylbenzimidazole + H+ + Nicotinate  (cytoplasm)

40. alpha-ribazole 5-phosphate phosphatase, EC 3.1.3.-
   N1-(5-Phospho-alpha-D-ribosyl)-5,6-dimethylbenzimidazole + H2O => phosphate + N1-(alpha-D-ribosyl)-5,6-dimethylbenzimidazole  (cytoplasm)

41. Pantothenate Kinase, EC 2.7.1.33
   ATP + (R)-Pantothenate => D-4-Phosphopantothenate + ADP + H+  (cytoplasm)
   Genes: FC52_RS05290

42. Phosphopantothenoylcysteine Decarboxylase, EC 4.1.1.36
   N-((R)-4-Phosphopantothenoyl)-L-cysteine + H+ => CO2 + Pantetheine 4-phosphate  (cytoplasm)
   Genes: FC52_RS01695 and FC52_RS01695

43. Pyridoxamine Kinase, EC 2.7.1.35
   ATP + Pyridoxamine => ADP + H+ + Pyridoxamine 5-phosphate  (cytoplasm)
   Genes: FC52_RS03080

44. Pyridoxal Kinase, EC 2.7.1.35
   ATP + Pyridoxal => ADP + H+ + Pyridoxal 5-phosphate  (cytoplasm)
   Genes: FC52_RS03080

45. Pyridoxine Kinase, EC 2.7.1.35
   ATP + Pyridoxine => ADP + H+ + Pyridoxine 5-phosphate  (cytoplasm)
   Genes: FC52_RS03080

46. thiazole phosphate synthesis
   ATP + L-cysteine + 1-deoxy-D-xylulose 5-phosphate + L-tyrosine => 4-Hydroxy-benzyl alcohol + 4-Methyl-5-(2-phosphoethyl)-thiazole + L-alanine + AMP + CO2 + H2O + H+ + Diphosphate  (cytoplasm)
   Genes: unknown genes and FC52_RS01895 and unknown genes

Genes: FC52_RS04040, FC52_RS06590, FC52_RS05555, FC52_RS05565, FC52_RS06100, FC52_RS00905, FC52_RS02025, FC52_RS00455, FC52_RS00170, FC52_RS02435, FC52_RS00770, FC52_RS04415, FC52_RS01060, FC52_RS00355, FC52_RS02680, FC52_RS07995, FC52_RS07990, FC52_RS04805, FC52_RS01235, FC52_RS02675, FC52_RS07900, FC52_RS05290, FC52_RS01695, FC52_RS03080, FC52_RS05570, FC52_RS05560, FC52_RS01895, FC52_RS07985, FC52_RS00710